726.440 (emmamglass/Bacterial_Pathogens_GENRE_Database): Pyruvate metabolism
Organism: Haemophilus haemolyticus
8 reactions and 11 genes.
The model file names no subsystems; reactions are grouped by the subsystem or pathway that their identifiers have in BiGG, VMH, KEGG or MetaCyc, so a group may be only a fragment of its pathway.
Gene identifiers with a prefix, such as pecq:AD017_30410, appear to be sequence matches in KEGG and can belong to other species.

1. Acylphosphatase (rxn34196_c), EC 3.6.1.7
   H2O + Acetylphosphate → Phosphate + Acetate + H+  (cytosol)
   Genes: pecq:AD017_30410

2. Malate Dehydrogenase (Oxaloacetate Decarboxylating) (Nadp+) (rxn27983_c), EC 1.1.1.40
   L-Malate + NADP ⇌ NADPH + CO2 + Pyruvate  (cytosol)
   Genes: hhz:NCTC10839_01688

3. D-Lactate Dehydrogenase (rxn34235_c), EC 1.1.1.28
   D-Lactate + NAD ⇌ NADH + Pyruvate + H+  (cytosol)
   Genes: hic:NTHIC486_00956

4. Pyruvate Formate Lyase (rxn34258_c), EC 2.3.1.54
   CoA + Pyruvate ⇌ Acetyl-CoA + Formate  (cytosol)
   Genes: bhud:A6A11_07110 or hay:C3V42_01945

5. NTP:pyruvate O2-phosphotransferase (rxn01667_c), EC 2.7.1.40
   NTP + Pyruvate ⇌ NDP + Phosphoenolpyruvate + H+  (cytosol)
   Genes: hay:C3V42_00840

6. Phosphoenolpyruvate Carboxylase (rxn32421_c), EC 4.1.1.31
   Phosphoenolpyruvate + H2O + CO2 ⇌ Oxaloacetate + Phosphate + H+  (cytosol)
   Genes: hhz:NCTC10839_01235

7. Glyoxalase Ii (rxn33079_c), EC 3.1.2.6
   (R)-S-Lactoylglutathione + H2O ⇌ GSH + H+ + D-Lactate  (cytosol)
   Genes: msq:BKP64_05115 or hit:NTHI1896 or hay:C3V42_01010

8. (R)-S-Lactoylglutathione methylglyoxal-lyase (isomerizing) (rxn38132_c), EC 4.4.1.5
   (R)-S-Lactoylglutathione ⇌ 2-Oxopropanal + GSH  (cytosol)
   Genes: hia:H733_0219